One subsystem of AGORA2 Lactococcus lactis subsp cremoris SK11, a genome-scale metabolic model of Lactococcus lactis subsp cremoris SK11, version 2.01: 4 reactions and 5 genes.
Reactions are grouped by the subsystem they have in other AGORA2 strains.

1. Acetoacetyl Coenzyme A:Acetate Coa-Transferase, EC 6.2.1.16
   Acetoacetate + ATP + CoA -> Acetoacetyl-CoA + AMP + Diphosphate  (cytoplasm)
   Genes: LACR_RS09450 and unknown gene

2. 2-Oxobutanoate formate lyase, EC 2.3.1.54
   2-Oxobutanoate + CoA -> Formate + Propanoyl-CoA  (cytoplasm)
   Genes: LACR_RS03320

3. Phosphate acetyltransferase, EC 2.3.1.8
   phosphate + Propanoyl-CoA -> CoA + Propanoyl phosphate  (cytoplasm)
   Genes: LACR_RS08815

4. Propionate kinase, EC 2.7.2.1
   ADP + Propanoyl phosphate <-> ATP + Propionate  (cytoplasm)
   Genes: LACR_RS11090 or LACR_RS11095

Subsystem: Propanoate metabolism